A KEGG organism pathway
Organism: Mycoplasmoides gallisepticum NC96_1596-4-2P (Prokaryotes > Bacteria > Mycoplasmatota > Mycoplasmoides)
Projected from a reference pathway through KEGG orthologs, so not all of it need apply to this organism.
Only part of this genome's gene assignments is listed here.

Genes:
* rplA (HFMG96NCA_5243): large subunit ribosomal protein L1 [K02863]
* rplJ (HFMG96NCA_1064): large subunit ribosomal protein L10 [K02864]
* rplK (HFMG96NCA_5241): large subunit ribosomal protein L11 [K02867]
* rplM (HFMG96NCA_2256): large subunit ribosomal protein L13 [K02871]
* rplN (HFMG96NCA_0423): large subunit ribosomal protein L14 [K02874]
* rplO (HFMG96NCA_0450): large subunit ribosomal protein L15 [K02876]
* rplP (HFMG96NCA_0412): large subunit ribosomal protein L16 [K02878]
* rplQ (HFMG96NCA_5010): large subunit ribosomal protein L17 [K02879]
* rplR (HFMG96NCA_0440): large subunit ribosomal protein L18 [K02881]
* rplS (HFMG96NCA_5000): large subunit ribosomal protein L19 [K02884]
* rplT (HFMG96NCA_2890): large subunit ribosomal protein L20 [K02887]
* rplU (HFMG96NCA_2952): large subunit ribosomal protein L21 [K02888]
* rplV (HFMG96NCA_0402): large subunit ribosomal protein L22 [K02890]
* rplW (HFMG96NCA_0387): large subunit ribosomal protein L23 [K02892]
* rplX (HFMG96NCA_0425): large subunit ribosomal protein L24 [K02895]
* rpmA (HFMG96NCA_2960): large subunit ribosomal protein L27 [K02899]
* rpmB (HFMG96NCA_4221): large subunit ribosomal protein L28 [K02902]
* rpmC (HFMG96NCA_0417): large subunit ribosomal protein L29 [K02904]
* rplC (HFMG96NCA_0376): large subunit ribosomal protein L3 [K02906]
* rpmE (HFMG96NCA_1028): large subunit ribosomal protein L31 [K02909]
* rpL32 (HFMG96NCA_1068): large subunit ribosomal protein L32 [K02911]
* rpmG (HFMG96NCA_3537): large subunit ribosomal protein L33 [K02913]
* rpmG_rpl33 (HFMG96NCA_5141): large subunit ribosomal protein L33 [K02913]
* rpL34 (HFMG96NCA_0043): large subunit ribosomal protein L34 [K02914]
* rpmI (HFMG96NCA_2888): large subunit ribosomal protein L35 [K02916]
* rpL36 (HFMG96NCA_5026): large subunit ribosomal protein L36 [K02919]
* rplD (HFMG96NCA_0383): large subunit ribosomal protein L4 [K02926]
* rplE (HFMG96NCA_0429): large subunit ribosomal protein L5 [K02931]
* rplF (HFMG96NCA_0436): large subunit ribosomal protein L6 [K02933]
* rplL (HFMG96NCA_1067): large subunit ribosomal protein L7/L12 [K02935]
* rplI (HFMG96NCA_4948): large subunit ribosomal protein L9 [K02939]
* rpsJ (HFMG96NCA_0372): small subunit ribosomal protein S10 [K02946]
* rpsK (HFMG96NCA_5020): small subunit ribosomal protein S11 [K02948]
* rpsL (HFMG96NCA_4260): small subunit ribosomal protein S12 [K02950]
* rpsM (HFMG96NCA_5024): small subunit ribosomal protein S13 [K02952]
* rpsN (HFMG96NCA_0431): small subunit ribosomal protein S14 [K02954]
* rpsO (HFMG96NCA_0590): small subunit ribosomal protein S15 [K02956]
* rpsP (HFMG96NCA_5006): small subunit ribosomal protein S16 [K02959]
* rpsQ (HFMG96NCA_0420): small subunit ribosomal protein S17 [K02961]
* rpsR (HFMG96NCA_4951): small subunit ribosomal protein S18 [K02963]
* rpsS (HFMG96NCA_0399): small subunit ribosomal protein S19 [K02965]
* rpsB (HFMG96NCA_4192): small subunit ribosomal protein S2 [K02967]
* rpsU (HFMG96NCA_2387): small subunit ribosomal protein S21 [K02970]
* rpsC (HFMG96NCA_0406): small subunit ribosomal protein S3 [K02982]
* rpsD (HFMG96NCA_4264): small subunit ribosomal protein S4 [K02986]
* rpsE (HFMG96NCA_0443): small subunit ribosomal protein S5 [K02988]
* rpsF (HFMG96NCA_4962): small subunit ribosomal protein S6 [K02990]
* rpsG (HFMG96NCA_4255): small subunit ribosomal protein S7 [K02992]
* rpsH (HFMG96NCA_0433): small subunit ribosomal protein S8 [K02994]
* rpsI (HFMG96NCA_2258): small subunit ribosomal protein S9 [K02996]

Name of this pathway: Ribosome - Mycoplasmoides gallisepticum NC96_1596-4-2P
KEGG pathway mgnc03010
Class: Genetic Information Processing > Translation
